AGORA2 Staphylococcus aureus subsp aureus str JKD6009, a genome-scale metabolic model of Staphylococcus aureus subsp aureus str JKD6009: subsystems with one or two reactions

Polycyclic aromatic hydrocarbon degradation
- 1-Hydroxy-2-naphthoate + 2 H+ + NADH + O2 → 1,2-Naphthalenediol + CO2 + H2O + NAD+ in the cytosol. Salicylate hydroxylase (EC 1.14.13.1), encoded by SA009_RS01210.
- H+ + NADH + O2 + Salicylic acid, o-Hydroxybenzoic acid → Catechol + CO2 + H2O + NAD+ in the cytosol. salicylate,NADH:oxygen oxidoreductase (1-hydroxylating, decarboxylating) (EC 1.14.13.1), encoded by SA009_RS01210.

Benzoate degradation
- 2-Hydroxymuconate ⇌ 4-Oxalocrotonate in the cytosol. 4-oxalocrotonate tautomerase (EC 5.3.2.6), encoded by SA009_RS03110.

Aminobenzoate degradation
- 4-nitrophenyl phosphate(2-) + H2O → H+ + phosphate + 4-Hydroxynitrobenzene, p-Nitrophenol in the cytosol. 4-Nitrophenyl phosphate phosphohydrolase (EC 3.1.3.1, 3.1.3.2, 3.1.3.41), encoded by SA009_RS09070.
- Benzamide + H2O → benzoate + Ammonium in the cytosol. Acylamide aminohydrolase (EC 3.5.1.4), encoded by SA009_RS01445.

Methane metabolism
- formaldehyde + D-ribulose 5-phosphate(2-) ⇌ D-arabino-6-Phospho-hex-3-ulose in the cytosol. D-arabino-3-Hexulose 6-phosphate formaldehyde-lyase (EC 4.1.2.43), encoded by SA009_RS09545.
- D-arabino-6-Phospho-hex-3-ulose ⇌ D-Fructose 6-phosphate in the cytosol. 6-phospho-3-hexuloisomerase (EC 5.3.1.27), encoded by SA009_RS09550.

Oxidative phosphorylation
- 4 H+ [cytosol] + 0.5 O2 [cytosol] + Ubiquinol-8 [cytosol] → H2O [cytosol] + 4 H+ [extracellular space] + Ubiquinone-8 [cytosol]. Cytochrome Cbb3 oxidase (Ubiquinol) (EC 1.10.3.10), encoded by 546343.3.2023_10.peg or 546343.3.2024_9.peg or 546343.3.2025_11.peg or 546343.3.2026_12.peg.
- H2O + Diphosphate → H+ + 2 phosphate in the cytosol. Inorganic Diphosphatase (EC 3.6.1.1), encoded by SA009_RS01920.

tRNA Charging
- L-Glutamyl-tRNA(Glu) + H+ + NADPH → L-Glutamate 1-semialdehyde + NADP+ + tRNA (Glu) in the cytosol. glutamyl-tRNA reductase (EC 1.2.1.70), encoded by SA009_RS13165.
- ATP + L-glutamate + tRNA (Glu) → AMP + L-Glutamyl-tRNA(Glu) + Diphosphate in the cytosol. Glutamyl-tRNA synthetase (EC 6.1.1.17), encoded by SA009_RS05260.

Miscellaneous
- CO2 + H2O ⇌ H+ + Bicarbonate in the cytosol. Carboxylic Acid Dissociation (EC 4.2.1.1), no gene assigned.

Selenoamino acid metabolism
- H2O + selenomethionine ⇌ 2-Oxobutanoate + Methaneselenol + Ammonium in the cytosol. Cystathionine Gamma-Lyase (EC 4.4.1.1), encoded by 546343.3.309.peg.

Biosynthesis of siderophore group nonribosomal peptides
- H2O + Isochorismate → 2,3-Dihydro-2,3-dihydroxybenzoate + Pyruvate in the cytosol. isochorismatase (EC 3.3.2.1), encoded by SA009_RS09165.

Nitrogen metabolism
- NADH + 2 Nitric oxide + 2 O2 → H+ + NAD+ + 2 Nitrate in the cytosol. nitric oxide dioxygenase (EC 1.14.12.17), encoded by 546343.3.792_88.peg.
- NADPH + 2 Nitric oxide + 2 O2 → H+ + NADP+ + 2 Nitrate in the cytosol. nitric oxide dioxygenase (EC 1.14.12.17), encoded by 546343.3.792_88.peg.

Lipoate metabolism
- ATP + Lipoate ⇌ lipoyl-AMP(1-) + Diphosphate in the cytosol. RE1944 (EC 2.3.1.65), encoded by SA009_RS03460 or SA009_RS00515.

Sulfur metabolism
- 5 H+ + 3 NADPH + Sulfite → 3 H2O + Hydrogen sulfide + 3 NADP+ in the cytosol. sulfite reductase (NADPH2) (EC 1.8.1.2), encoded by 546343.3.1808_15.peg or 546343.3.1809_15.peg.
- H+ + NADPH + Oxidized thioredoxin ⇌ NADP+ + Reduced thioredoxin in the cytosol. Thioredoxin reductase (EC 1.8.1.9), encoded by SA009_RS13375 or SA009_RS04860 or SA009_RS06340.

Others
- H2O + Peptide-L-methionine + Oxidized thioredoxin ⇌ Peptide-L-methionine (R)-S-oxide + Reduced thioredoxin in the cytosol. Peptide-methionine thioredoxin-disulfide S-oxidoreductase, encoded by SA009_RS10600.